Mismatch repair - Burkholderia mallei 6
KEGG pathway bmae03430
Organism: Burkholderia mallei 6 (Prokaryotes > Bacteria > Betaproteobacteria > Burkholderia)
The steps and any description are KEGG's general ones. This genome's genes are matched to them by orthology.
Class: Genetic Information Processing > Replication and repair

DNA mismatch repair (MMR) is a highly conserved biological pathway that plays a key role in maintaining genomic stability. MMR corrects DNA mismatches generated during DNA replication, thereby preventing mutations from becoming permanent in dividing cells. MMR also suppresses homologous recombination and was recently shown to play a role in DNA damage signaling. Defects in MMR are associated with genome-wide instability, predisposition to certain types of cancer including HNPCC, resistance to certain chemotherapeutic agents, and abnormalities in meiosis and sterility in mammalian systems. The Escherichia coli MMR pathway has been extensively studied and is well characterized. In E. coli, the mismatch-activated MutS-MutL-ATP complex licenses MutH to incise the nearest unmethylated GATC sequence. UvrD and an exonuclease generate a gap. This gap is filled by pol III and DNA ligase. The GATC sites are then methylated by Dam. Several human MMR proteins have been identified based on their homology to E. coli MMR proteins. These include human homologs of MutS and MutL. Although E. coli MutS and MutL proteins are homodimers, human MutS and MutL homologs are heterodimers. The role of hemimethylated dGATC sites as a signal for strand discrimination is not conserved from E. coli to human. Human MMR is presumed to be nick-directed in vivo, and is thought to discriminate daughter and template strands using a strand-specific nick.

## Genes
- mutS (DM78_1968): DNA mismatch repair protein MutS [K03555]
- mutL (DM78_2685): DNA mismatch repair MutL family protein [K03572]
- DM78_2136: hypothetical protein [K03657; EC 5.6.2.4]
- xseA (DM78_870): exodeoxyribonuclease VII, large subunit [K03601; EC 3.1.11.6]
- xseB (DM78_4348): exodeoxyribonuclease VII, small subunit [K03602; EC 3.1.11.6]
- recJ (DM78_1997): single-stranded-DNA-specific exonuclease RecJ [K07462; EC 3.1.-.-]
- ssb (DM78_782): single-stranded DNA-binding family protein [K03111]
- dnaE (DM78_2453): DNA polymerase III, alpha subunit [K02337; EC 2.7.7.7]
- dnaN (DM78_484): DNA polymerase III, beta subunit [K02338; EC 2.7.7.7]
- dnaX (DM78_1690): DNA polymerase III, subunit gamma and tau [K02343; EC 2.7.7.7]
- holA (DM78_625): DNA polymerase III, delta subunit [K02340; EC 2.7.7.7]
- holB (DM78_1750): DNA polymerase III, delta' subunit [K02341; EC 2.7.7.7]
- dnaQ (DM78_2250): DNA polymerase III, epsilon subunit [K02342; EC 2.7.7.7]
- DM78_991: exonuclease, DNA polymerase III, epsilon subunit family domain protein [K02342; EC 2.7.7.7]
- DM78_1254: DNA polymerase III chi subunit, HolC family protein [K02339; EC 2.7.7.7]
- ligA (DM78_1875): DNA ligase, NAD-dependent [K01972; EC 6.5.1.2]
